One subsystem of genome-scale metabolic model for Pseudomonas aeruginosa PAO1 (medeirosfilho1/Integration-paeruginosa), a genome-scale metabolic model of Pseudomonas aeruginosa PAO1: 14 reactions and 14 genes.

1. L-Aspartate 1-carboxy-lyase, EC 4.1.1.11, 4.1.1.15
   L-Aspartate + H+ → CO2 + beta-Alanine  (cytosol)
   Genes: panD
   Note: PROTEIN_ASSOCIATION: PanD
PROTEIN_CLASS: 4.1.1.11
SOURCE: iMO1056|Opt208964
DGR: -3.09
DGR_ERROR: 0.54
KEGG: R00489
METACYC: ASPDECARBOX-RXN.c
BIGG: ASP1DC|U98
IMO1056: ASP1DC
KEGG_PATHWAY: beta-Alanine metabolism|Pantothenate and CoA biosynthesis
METACYC_PATHWAY: Amino-Acid-Biosynthesis|Beta-Alanine-Biosynthesis|Biosynthesis|CoA-Biosynthesis|Cofactor-Biosynthesis|IND-AMINO-ACID-SYN|PANTOSYN-PWY|PWY-5155|Vitamin-Biosynthesis
MODELSEED_PATHWAY: Scenario:Coenzyme A Biosynthesis/Aspartate and Oxoisovalerate to Pantothenate;Scenario:Coenzyme A Biosynthesis/Pantothenate to CoA;Scenario:Coenzyme A B

2. (R)-Pantoate:beta-alanine ligase (AMP-forming), EC 6.3.2.1
   ATP + beta-Alanine + Pantoate → PPi + AMP + PAN  (cytosol)
   Genes: panC
   Note: PROTEIN_ASSOCIATION: PanC
PROTEIN_CLASS: 6.3.2.1
SOURCE: iMO1056|Opt208964
DGR: -26.84
DGR_ERROR: 0.88
KEGG: R02473
METACYC: PANTOATE-BETA-ALANINE-LIG-RXN.c
BIGG: PANTS|YIL145C
IMO1056: PANTS
KEGG_PATHWAY: beta-Alanine metabolism|Pantothenate and CoA biosynthesis
METACYC_PATHWAY: Biosynthesis|CoA-Biosynthesis|Cofactor-Biosynthesis|PANTO-PWY|PANTOSYN-PWY|PWY-4221|Pantothenate-Biosynthesis|Vitamin-Biosynthesis
MODELSEED_PATHWAY: Scenario:Coenzyme A Biosynthesis/Aspartate and Oxoisovalerate to Pantothenate;Scenario:Coenzyme A Biosynthesis/Pantothenate to CoA;Scenario:Coenzyme A Biosynthesis/Pante

3. ATP:pantothenate 4'-phosphotransferase, EC 2.7.1.33
   ATP + PAN → ADP + 4-phosphopantothenate  (cytosol)
   Genes: PA4279
   Note: PROTEIN_ASSOCIATION: PA4279
PROTEIN_CLASS: 2.7.1.33
SOURCE: iMO1056|Opt208964
DGR: -14.03
DGR_ERROR: 0.24
KEGG: R03018
METACYC: PANTOTHENATE-KIN-RXN.c
BIGG: PNTK|YDR531W
IMO1056: PNTK
KEGG_PATHWAY: Pantothenate and CoA biosynthesis
METACYC_PATHWAY: Biosynthesis|CoA-Biosynthesis|Cofactor-Biosynthesis|PANTO-PWY|PANTOSYN-PWY|PWY-3961|PWY-4221|PWY-4242|Pantothenate-Biosynthesis|Vitamin-Biosynthesis
MODELSEED_PATHWAY: Scenario:Coenzyme A Biosynthesis/Aspartate and Oxoisovalerate to Pantothenate;Scenario:Coenzyme A Biosynthesis/Pantothenate to CoA;Scenario:Coenzyme A Biosynthesis/Pantetheine to CoA


4. phosphopantothenate-cysteine ligase, EC 6.3.2.5
   CTP + L-Cysteine + 4-phosphopantothenate → PPi + CMP + (R)-4'-Phosphopantothenoyl-L-cysteine  (cytosol)
   Genes: coaC
   Note: PROTEIN_ASSOCIATION: CoaC
PROTEIN_CLASS: 4.1.1.36
SOURCE: iMO1056|Opt208964
DGR: -26.84
DGR_ERROR: 0.88
KEGG: R04231
METACYC: P-PANTOCYSLIG-RXN.c
BIGG: PPNCL2|U92
IMO1056: PPNCL2
KEGG_PATHWAY: Pantothenate and CoA biosynthesis
METACYC_PATHWAY: Biosynthesis|COA-PWY|CoA-Biosynthesis|Cofactor-Biosynthesis|PANTOSYN-PWY|PWY-4221|PWY-4242|Vitamin-Biosynthesis
MODELSEED_PATHWAY: Scenario:Coenzyme A Biosynthesis/Aspartate and Oxoisovalerate to Pantothenate;Scenario:Coenzyme A Biosynthesis/Pantothenate to CoA;Scenario:Coenzyme A Biosynthesis/Pantetheine to CoA
REFERENCES: null

5. N-[(R)-4'-Phosphopantothenoyl]-L-cysteine carboxy-lyase, EC 4.1.1.36
   H+ + (R)-4'-Phosphopantothenoyl-L-cysteine → CO2 + Phosphopantetheine  (cytosol)
   Genes: coaC
   Note: PROTEIN_ASSOCIATION: CoaC
PROTEIN_CLASS: 4.1.1.36
SOURCE: iMO1056|Opt208964
DGR: -3.09
DGR_ERROR: 0.54
KEGG: R03269
METACYC: P-PANTOCYSDECARB-RXN.c
BIGG: PPCDC|U93
IMO1056: PPCDC
KEGG_PATHWAY: Pantothenate and CoA biosynthesis
METACYC_PATHWAY: Biosynthesis|COA-PWY|CoA-Biosynthesis|Cofactor-Biosynthesis|PANTOSYN-PWY|PWY-4221|PWY-4242|Vitamin-Biosynthesis
MODELSEED_PATHWAY: Scenario:Coenzyme A Biosynthesis/Aspartate and Oxoisovalerate to Pantothenate;Scenario:Coenzyme A Biosynthesis/Pantothenate to CoA;Scenario:Coenzyme A Biosynthesis/Pantetheine to CoA
REFERENCES: null

6. ATP:pantetheine-4'-phosphate adenylyltransferase, EC 2.7.7.3
   ATP + Phosphopantetheine ⇌ PPi + Dephospho-CoA  (cytosol)
   Genes: coaD
   Note: PROTEIN_ASSOCIATION: CoaD
PROTEIN_CLASS: 2.7.7.3
SOURCE: iMO1056|Opt208964
DGR: 1.07
DGR_ERROR: 0.75
KEGG: R03035
METACYC: PANTEPADENYLYLTRAN-RXN.c
BIGG: PTPAT|PTPATi|U94
IMO1056: PTPATi
KEGG_PATHWAY: Pantothenate and CoA biosynthesis
METACYC_PATHWAY: Biosynthesis|COA-PWY|CoA-Biosynthesis|Cofactor-Biosynthesis|PANTOSYN-PWY|PWY-4221|PWY-4242|Vitamin-Biosynthesis
MODELSEED_PATHWAY: Scenario:Coenzyme A Biosynthesis/Aspartate and Oxoisovalerate to Pantothenate;Scenario:Coenzyme A Biosynthesis/Pantothenate to CoA;Scenario:Coenzyme A Biosynthesis/Pantetheine to CoA
REFERENCES: null

7. ATP:dephospho-CoA 3'-phosphotransferase, EC 2.7.1.24
   ATP + Dephospho-CoA → ADP + CoA  (cytosol)
   Genes: coaE
   Note: PROTEIN_ASSOCIATION: CoaE
PROTEIN_CLASS: 2.7.1.24
SOURCE: iMO1056|Opt208964
DGR: -14.03
DGR_ERROR: 0.24
KEGG: R00130
METACYC: DEPHOSPHOCOAKIN-RXN.c
BIGG: DPCOAK|U96
IMO1056: DPCOAK
KEGG_PATHWAY: Pantothenate and CoA biosynthesis
METACYC_PATHWAY: Biosynthesis|COA-PWY|CoA-Biosynthesis|Cofactor-Biosynthesis|PANTOSYN-PWY|PWY-4221|PWY-4242|Vitamin-Biosynthesis
MODELSEED_PATHWAY: Scenario:Coenzyme A Biosynthesis/Aspartate and Oxoisovalerate to Pantothenate;Scenario:Coenzyme A Biosynthesis/Pantothenate to CoA;Scenario:Coenzyme A Biosynthesis/Pantetheine to CoA
REFERENCES: null

8. ACP 4'-pantetheine-phosphohydrolase, EC 3.1.4.14
   H2O + ACP ⇌ Phosphopantetheine + apo-ACP  (cytosol)
   Genes: PA4353
   Note: PROTEIN_ASSOCIATION: PA4353
PROTEIN_CLASS: 3.1.4.14
SOURCE: Opt208964
DGR: null
DGR_ERROR: null
KEGG: R01623
METACYC: 3.1.4.14-RXN.c
BIGG: null
IMO1056: null
KEGG_PATHWAY: Pantothenate and CoA biosynthesis
METACYC_PATHWAY: Biosynthesis|Cofactor-Biosynthesis|PWY-6012
MODELSEED_PATHWAY: Scenario:Fatty Acid Biosynthesis FASII/AcetylCoA to MalonylCoA
REFERENCES: null

9. CoA:apo-ACP pantetheinephosphotransferase, EC 2.7.8.-, 2.7.8.7
   CoA + apo-ACP ⇌ Adenosine 3-5-bisphosphate + ACP  (cytosol)
   Genes: pcpS
   Note: PROTEIN_ASSOCIATION: PcpS
PROTEIN_CLASS: 2.7.8.-
SOURCE: iMO1056|Opt208964
DGR: null
DGR_ERROR: null
KEGG: R01625
METACYC: HOLO-ACP-SYNTH-RXN.c
BIGG: null
IMO1056: ACPS1
KEGG_PATHWAY: Pantothenate and CoA biosynthesis
METACYC_PATHWAY: Biosynthesis|Cofactor-Biosynthesis|PWY-6012
MODELSEED_PATHWAY: Scenario:Fatty Acid Biosynthesis FASII/AcetylCoA to MalonylCoA
REFERENCES: null

10. (R)-4'-Phosphopantothenate:L-cysteine ligase, EC 6.3.2.5, 6.3.2.51
   ATP + L-Cysteine + 4-phosphopantothenate → PPi + AMP + (R)-4'-Phosphopantothenoyl-L-cysteine  (cytosol)
   Genes: coaC
   Note: PROTEIN_ASSOCIATION: PA5320
PROTEIN_CLASS: 4.1.1.36
SOURCE: Opt208964
DGR: -26.84
DGR_ERROR: 0.88
KEGG: R04230
METACYC: null
BIGG: PPNCL3
IMO1056: null
KEGG_PATHWAY: Pantothenate and CoA biosynthesis
METACYC_PATHWAY: null
MODELSEED_PATHWAY: Scenario:Coenzyme A Biosynthesis/Aspartate and Oxoisovalerate to Pantothenate;Scenario:Coenzyme A Biosynthesis/Pantothenate to CoA;Scenario:Coenzyme A Biosynthesis/Pantetheine to CoA
REFERENCES: null

11. 2,3-Dihydroxy-3-methylbutanoate:NADP+ oxidoreductase (isomerizing), EC 1.1.1.86
   NADPH + H+ + ALCTT ⇌ NADP + 2,3-Dihydroxy-isovalerate  (cytosol)
   Genes: ilvC
   Note: PROTEIN_ASSOCIATION: IlvC
PROTEIN_CLASS: 1.1.1.86
SOURCE: iMO1056|Opt208964
DGR: -3.76
DGR_ERROR: 1.08
KEGG: R03051|R04439
METACYC: null
BIGG: null
IMO1056: AHAI
KEGG_PATHWAY: Pantothenate and CoA biosynthesis
METACYC_PATHWAY: null
MODELSEED_PATHWAY: null
REFERENCES: null

12. 2,3-Dihydroxy-3-methylbutanoate hydro-lyase, EC 4.2.1.9
   2,3-Dihydroxy-isovalerate → H2O + 3-Methyl-2-oxobutanoate  (cytosol)
   Genes: ilvD
   Note: PROTEIN_ASSOCIATION: IlvD
PROTEIN_CLASS: 4.2.1.9
SOURCE: iMO1056|Opt208964
DGR: -6.75
DGR_ERROR: 0.68
KEGG: R01209|R04441
METACYC: null
BIGG: null
IMO1056: DHAD1
KEGG_PATHWAY: Pantothenate and CoA biosynthesis
METACYC_PATHWAY: null
MODELSEED_PATHWAY: Scenario:Branched-Chain Amino Acid Biosynthesis/Threonine and Pyruvate to Isoleucine;Scenario:Branched-Chain Amino Acid Biosynthesis/Oxoisovalerate to Valine;Scenario:Branched-Chain Amino Acid Biosynthesis/Pyruvate to Oxoisovalerate;Scenario:Branched-Chain Amino Acid Biosynthesis/Oxoisovalerate to Leucine
REFERENCES: null

13. 5,10-Methylenetetrahydrofolate:3-methyl-2-oxobutanoate, EC 2.1.2.11
   H2O + 3-Methyl-2-oxobutanoate + 5-10-Methylenetetrahydrofolate ⇌ Tetrahydrofolate + 2-Dehydropantoate  (cytosol)
   Genes: (PA1598) or (panB)
   Note: PROTEIN_ASSOCIATION: PA1598 or PanB
PROTEIN_CLASS: 2.1.2.11
SOURCE: iMO1056|Opt208964
DGR: -1.47
DGR_ERROR: 1.86
KEGG: R01226
METACYC: 3-CH3-2-OXOBUTANOATE-OH-CH3-XFER-RXN.c
BIGG: ECM31|MOHMT
IMO1056: MOHMT
KEGG_PATHWAY: Pantothenate and CoA biosynthesis
METACYC_PATHWAY: Biosynthesis|CoA-Biosynthesis|Cofactor-Biosynthesis|PANTO-PWY|PANTOSYN-PWY|PWY-4221|PWY-6654|Pantothenate-Biosynthesis|Vitamin-Biosynthesis
MODELSEED_PATHWAY: Scenario:Coenzyme A Biosynthesis/Aspartate and Oxoisovalerate to Pantothenate;Scenario:Coenzyme A Biosynthesis/Pantothenate to CoA;Scenario:Coenzyme A Biosynthesis/Pante

14. (R)-Pantoate:NADP+ 2-oxidoreductase, EC 1.1.1.169
   NADPH + H+ + 2-Dehydropantoate ⇌ NADP + Pantoate  (cytosol)
   Genes: (PA1752) or (panE)
   Note: PROTEIN_ASSOCIATION: PA1752 or PanE
PROTEIN_CLASS: 1.1.1.169
SOURCE: iMO1056|Opt208964
DGR: 6.22
DGR_ERROR: 1.1
KEGG: R02472
METACYC: 2-DEHYDROPANTOATE-REDUCT-RXN.c
BIGG: DPR|PAN5
IMO1056: DPR
KEGG_PATHWAY: Pantothenate and CoA biosynthesis
METACYC_PATHWAY: Biosynthesis|CoA-Biosynthesis|Cofactor-Biosynthesis|PANTO-PWY|PANTOSYN-PWY|PWY-4221|PWY-6654|Pantothenate-Biosynthesis|Vitamin-Biosynthesis
MODELSEED_PATHWAY: Scenario:Coenzyme A Biosynthesis/Aspartate and Oxoisovalerate to Pantothenate;Scenario:Coenzyme A Biosynthesis/Pantothenate to CoA;Scenario:Coenzyme A Biosynthesis/Pantetheine to CoA


Subsystem: Pantothenate and CoA biosynthesis